KBase model GCF_001941805.1: Lysine degradation
Organism: Acinetobacter junii
3 reactions and 8 genes.
The model file names no subsystems; reactions are grouped by the subsystem or pathway that their identifiers have in BiGG, VMH, KEGG or MetaCyc, so a group may be only a fragment of its pathway.

- 2-Oxo-6-aminocaproate => H2O + H+ + delta1-Piperideine-2-carboxylate in the cytosol. 6-Amino-2-oxohexanoate cyclation, no gene assigned.
- L-Lysine <=> L-beta-Lysine in the cytosol. L-Lysine 2,3-aminomutase (EC 5.4.3.2), encoded by BVL33_RS07700.
- NADH + H+ + Crotonyl-CoA => NAD + Butyryl-CoA in the cytosol. Butanoyl-CoA:(acceptor) 2,3-oxidoreductase (EC 1.3.1.44, 1.3.8.1), encoded by (BVL33_RS10730 and BVL33_RS01335 and BVL33_RS08135) or (BVL33_RS09350 and BVL33_RS14955 and BVL33_RS14950 and BVL33_RS03530).

Genes: BVL33_RS07700, BVL33_RS10730, BVL33_RS01335, BVL33_RS08135, BVL33_RS09350, BVL33_RS14955, BVL33_RS14950, BVL33_RS03530